Peptidoglycan biosynthesis in Acetivibrio thermocellus ATCC 27405
Subsystem of Clostridium_thermocellum_ATCC_27405_SEED_model (yw595/SEED), a genome-scale metabolic model of Acetivibrio thermocellus ATCC 27405. It holds 6 reactions and 4 genes.
The model file names no subsystems; reactions are grouped by the subsystem or pathway that their identifiers have in BiGG, VMH, KEGG or MetaCyc, so a group may be only a fragment of its pathway.

1. Undecaprenyl-diphosphate phosphohydrolase (rxn03901), EC 3.6.1.27
   H2O + Bactoprenyl diphosphate ⇌ Phosphate + H+ + Undecaprenylphosphate  (cytosol)
   Genes: peg.3398

2. UDPMurAc(oyl-L-Ala-D-gamma-Glu-L-Lys-D-Ala-D-Ala):undecaprenyl- (rxn03903), EC 2.7.8.13
   Undecaprenylphosphate + UDPMurAc(oyl-L-Ala-D-gamma-Glu-L-Lys-D-Ala-D-Ala) ⇌ UMP + MurAc(oyl-L-Ala-D-gamma-Glu-L-Lys-D-Ala-D-Ala)-diphospho- undecaprenol  (cytosol)
   Genes: peg.3431

3. UDPMurAc(oyl-L-Ala-D-gamma-Glu-L-Lys-D-Ala-D-Ala):undecaprenyl- (rxn03904), EC 2.7.8.13
   Undecaprenylphosphate + UDP-N-acetylmuramoyl-L-alanyl-D-glutamyl-6-carboxy-L-lysyl-D-alanyl- D-alanine ⇌ UMP + Undecaprenyl-diphospho-N-acetylmuramoyl-L-alanyl-D-glutamyl-meso-2-6-diaminopimeloyl-D-alanyl-D-alanine  (cytosol)
   Genes: peg.3431

4. UDP-N-acetylglucosamine-N-acetylmuramyl-(pentapeptide)pyrophosphoryl-undecaprenol N-acetylglucosamine transferase (rxn03408), EC 2.4.1.227
   UDP-N-acetylglucosamine + Undecaprenyl-diphospho-N-acetylmuramoyl-L-alanyl-D-glutamyl-meso-2-6-diaminopimeloyl-D-alanyl-D-alanine ⇌ UDP + Undecaprenyl-diphospho-N-acetylmuramoyl--N-acetylglucosamine-L-ala-D-glu-meso-2-6-diaminopimeloyl-D-ala-D-ala  (cytosol)
   Genes: peg.3433

5. UDP-N-acetylglucosamine-N-acetylmuramyl-(pentapeptide)pyrophosphoryl-undecaprenol N-acetylglucosamine transferase (rxn03933), EC 2.4.1.227
   UDP-N-acetylglucosamine + MurAc(oyl-L-Ala-D-gamma-Glu-L-Lys-D-Ala-D-Ala)-diphospho- undecaprenol ⇌ UDP + Undecaprenyl-diphospho-N-acetylmuramoyl-(N-acetylglucosamine)-L-alanyl-gamma-D-glutamyl-L-lysyl-D-alanyl-D-alanine  (cytosol)
   Genes: peg.3433

6. Undecaprenyl-diphospho-N-acetylmuramoyl-(N-acetylglucosamine)- (rxn03407), EC 6.3.1.2
   ATP + NH3 + Undecaprenyl-diphospho-N-acetylmuramoyl-(N-acetylglucosamine)-L-alanyl-gamma-D-glutamyl-L-lysyl-D-alanyl-D-alanine ⇌ ADP + Phosphate + H+ + Undecaprenyl-diphospho-N-acetylmuramoyl-(N-acetylglucosamine)-L-alanyl-D-isoglutaminyl-L-lysyl-D-alanyl-D-alanine  (cytosol)
   Genes: peg.2320

Genes: peg.3398, peg.3433, peg.3431, peg.2320